Lactobacillus delbrueckii subsp. indicus strain JCM 15610 (Tjmoutinho/Lactobacillus): Glutathione metabolism
Organism: Lactobacillus delbrueckii subsp. indicus
3 reactions and 3 genes.
The model file names no subsystems; reactions are grouped by the subsystem or pathway that their identifiers have in BiGG, VMH, KEGG or MetaCyc, so a group may be only a fragment of its pathway.

1. L-cysteinylglycine dipeptidase, EC 3.4.11.1, 3.4.11.2, 3.4.11.23
   H2O + Cys-Gly <=> Glycine + L-Cysteine  (cytosol)
   Genes: 249265_._3_._peg_._527 or 249265_._3_._peg_._1279

2. glutathione gamma-glutamylaminopeptidase, EC 2.3.2.2, 3.4.19.13
   L-Glutamate + Cys-Gly => H2O + GSH  (cytosol)

3. Thiosulfate:thiol sulfurtransferase, EC 2.8.1.3
   2 GSH + H2S2O3 <=> H+ + Sulfite + Oxidized glutathione + H2S  (cytosol)
   Genes: 249265_._3_._peg_._712